Lactobacillus casei 5b (Tjmoutinho/Lactobacillus): Methane metabolism
Organism: Lacticaseibacillus casei 5b
4 reactions and 7 genes.
The model file names no subsystems; reactions are grouped by the subsystem or pathway that their identifiers have in BiGG, VMH, KEGG or MetaCyc, so a group may be only a fragment of its pathway.

reaction | equation | compartment | EC | gene rule | PMID
D-arabino-hex-3-ulose-6-phosphate isomerase | D-arabino-6-Phospho-hex-3-ulose ⇌ D-fructose-6-phosphate | cytosol | 5.3.1.27 | 1378069_._5_._peg_._2148 | -
ATP:D-fructose-6-phosphate 1-phosphotransferase | ATP + D-fructose-6-phosphate ⇌ ADP + H+ + D-fructose-1,6-bisphosphate | cytosol | 2.7.1.11 | 1378069_._5_._peg_._962 or 1378069_._5_._peg_._544 | -
D-Fructose-1,6-bisphosphate 1-phosphohydrolase | H2O + D-fructose-1,6-bisphosphate → Phosphate + D-fructose-6-phosphate | cytosol | 3.1.3.11 | 1378069_._5_._peg_._89 or 1378069_._5_._peg_._545 | -
D-fructose-1,6-bisphosphate D-glyceraldehyde-3-phosphate-lyase (glycerone-phosphate-forming) | D-fructose-1,6-bisphosphate ⇌ Glycerone-phosphate + Glyceraldehyde3-phosphate | cytosol | 4.1.2.13 | 1378069_._5_._peg_._2200 or 1378069_._5_._peg_._2988 | -